Nucleotide salvage pathway in Enterococcus faecium TX0133C
Subsystem of AGORA2 Enterococcus faecium TX0133C, a genome-scale metabolic model of Enterococcus faecium TX0133C, version 2.01. It holds 4 reactions and 7 genes.

- Adenine + 5-Phospho-alpha-D-ribose 1-diphosphate -> AMP + Diphosphate in the cytosol. Adenine Phosphoribosyltransferase (EC 2.4.2.7, 2.4.2.8), encoded by HMPREF9527_RS13480 or E6A31_RS06125. Rhea 16612; KEGG R00190; MetaNetX MNXR95482.
- Guanine + 5-Phospho-alpha-D-ribose 1-diphosphate -> GMP + Diphosphate in the cytosol. Guanine Phosphoribosyltransferase (EC 2.4.2.22, 2.4.2.7, 2.4.2.8), encoded by HMPREF9527_RS10010. Rhea 25427; KEGG R01229; MetaNetX MNXR100409.
- Hypoxanthine + 5-Phospho-alpha-D-ribose 1-diphosphate -> IMP + Diphosphate in the cytosol. Hypoxanthine Phosphoribosyltransferase (Hypoxanthine) (EC 2.4.2.8), encoded by HMPREF9527_RS10010. Rhea 17976; KEGG R01132; MetaNetX MNXR100752.
- 5-Phospho-alpha-D-ribose 1-diphosphate + uracil -> Diphosphate + UMP in the cytosol. uracil phosphoribosyltransferase (EC 2.4.2.9), encoded by HMPREF9527_RS04090 and (HMPREF9527_RS04090 or upp or WP_002289038.1 or HMPREF9527_RS06830). KEGG R00966; MetaNetX MNXR105142.